Path2Models BMID000000140977: Terpenoid backbone biosynthesis
Organism: Mycobacterium avium (strain 104)
20 reactions and 37 genes.
The model assigns no subsystems; reactions are grouped by the KEGG pathway of their KEGG reaction, so a group may be only a fragment of its pathway. Arrows are two-way because the pipeline did not curate directions.

- CoA + acetoacetyl-CoA(4-) <-> 2 acetyl-CoA(4-) in the intracellular. Acetyl-CoA:acetyl-CoA C-acetyltransferase (EC 2.3.1.16, 2.3.1.9), encoded by MAV_0604 or MAV_0615 or MAV_0636 or MAV_0980 or MAV_1198 or MAV_1544 or MAV_1573 or MAV_1863 or MAV_2127 or MAV_2702 or MAV_2851 or MAV_4915 or MAV_5069 or MAV_5081.
- H(+) + pyruvate + D-glyceraldehyde 3-phosphate <-> CO(2) + 1-deoxy-D-xylulose 5-phosphate(2-) in the intracellular. 1-Deoxy-D-xylulose-5-phosphate pyruvate-lyase (carboxylating) (EC 2.2.1.7), encoded by MAV_3577 or MetaCyc_GH3Y_3577_MONOMER.
- H(+) + NADPH + 1-deoxy-D-xylulose 5-phosphate(2-) <-> 2-C-methyl-D-erythritol 4-phosphate(2-) + NADP(+) in the intracellular. 1-Deoxy-D-xylulose-5-phosphate isomeroreductase (EC 1.1.1.267), encoded by MAV_3727 or MetaCyc_GH3Y_3727_MONOMER.
- H(+) + diphosphate(3-) + 4-CDP-2-C-methyl-D-erythritol(2-) <-> H(+) + 2-C-methyl-D-erythritol 4-phosphate(2-) + CTP(3-) in the intracellular. CTP: 2-C-Methyl-D-erythritol 4-phosphate cytidylyltransferase (EC 2.7.7.60), encoded by MAV_0571 or MetaCyc_GH3Y_571_MONOMER.
- Dimethylallyl diphosphate + H2O + NADP(+) <-> H(+) + NADPH + 1-hydroxy-2-methyl-2-(E)-butenyl 4-diphosphate in the intracellular. dimethyallyl diphosphate:NADP+ oxidoreductase (EC 1.17.1.2), encoded by MAV_1230 or MetaCyc_GH3Y_1230_MONOMER.
- H(+) + 2-C-methyl-D-erythritol 2,4-cyclic diphosphate(2-) + 2 reduced ferredoxin <-> 2 oxidized ferredoxin + H2O + 1-hydroxy-2-methyl-2-(E)-butenyl 4-diphosphate in the intracellular. (E)-4-hydroxy-3-methylbut-2-en-1-yl-diphosphate:oxidized ferredoxin oxidoreductase (hydrating) (EC 1.17.7.1), encoded by MAV_3725 or MetaCyc_GH3Y_3725_MONOMER.
- Dimethylallyl diphosphate + H2O + NAD(+) <-> H(+) + NADH(2-) + 1-hydroxy-2-methyl-2-(E)-butenyl 4-diphosphate in the intracellular. R08210 (EC 1.17.1.2), encoded by MAV_1230.
- H2O + NADP(+) + Isopentenyl diphosphate <-> H(+) + NADPH + 1-hydroxy-2-methyl-2-(E)-butenyl 4-diphosphate in the intracellular. isopentenyl-diphosphate:NAD(P)+ oxidoreductase (EC 1.17.1.2), encoded by MAV_1230 or MetaCyc_GH3Y_1230_MONOMER.
- H2O + NAD(+) + Isopentenyl diphosphate <-> H(+) + NADH(2-) + 1-hydroxy-2-methyl-2-(E)-butenyl 4-diphosphate in the intracellular. isopentenyl-diphosphate:NAD+ oxidoreductase (EC 1.17.1.2), encoded by MAV_1230.
- H(+) + (2E,6E)-farnesal + NADPH <-> (2E,6E)-farnesol + NADP(+) in the intracellular. 2-trans,6-trans-farnesol:NADP+ 1-oxidoreductase (EC 1.1.1.216), no gene assigned.
- H(+) + 4-CDP-2-C-methyl-D-erythritol 2-phosphate + ADP <-> 4-CDP-2-C-methyl-D-erythritol(2-) + ATP in the intracellular. ATP:4-(Cytidine 5'-diphospho)-2-C-methyl-D-erythritol 2-phosphotransferase (EC 2.7.1.148), encoded by MAV_1149 or MetaCyc_GH3Y_1149_MONOMER.
- 4-CDP-2-C-methyl-D-erythritol 2-phosphate <-> 2-C-methyl-D-erythritol 2,4-cyclic diphosphate(2-) + CMP in the intracellular. 2-Phospho-4-(cytidine 5'-diphospho)-2-C-methyl-D-erythritol CMP-lyase (cyclizing) (EC 4.6.1.12), encoded by MAV_0572 or MetaCyc_GH3Y_572_MONOMER.
- Dimethylallyl diphosphate <-> Isopentenyl diphosphate in the intracellular. Isopentenyl-diphosphate delta3-delta2-isomerase (EC 5.3.3.2), encoded by MAV_3894 or MetaCyc_GH3Y_3894_MONOMER.
- Dimethylallyl diphosphate + Isopentenyl diphosphate <-> Geranyl diphosphate + diphosphate(3-) in the intracellular. GPPSYN-RXN (EC 2.5.1.1, 2.5.1.10, 2.5.1.29), encoded by MAV_2321 or MAV_3884 or MAV_4802.
- 3 H(+) + Geranyl diphosphate + Isopentenyl diphosphate <-> diphosphate(3-) + (2Z,6E)-Farnesyl diphosphate in the intracellular. Z-farnesyl diphosphate synthase (EC 2.5.1.68), encoded by MAV_1211.
- 7 Isopentenyl diphosphate + (2Z,6E)-Farnesyl diphosphate <-> 7 diphosphate(3-) + ω, mono-trans,octa-cis-decaprenyl diphosphate in the intracellular. (2Z,6E)-farnesyl-diphosphate:isopentenyl-diphosphate farnesylcistransferase (adding 7 isopentenyl units) (EC 2.5.1.86), encoded by MAV_2034.
- Geranyl diphosphate + Isopentenyl diphosphate <-> diphosphate(3-) + Farnesyl diphosphate in the intracellular. Geranyl-diphosphate:isopentenyl-diphosphate geranyltrans-transferase (EC 2.5.1.1, 2.5.1.10, 2.5.1.29), encoded by MAV_2321 or MAV_3884 or MAV_4802.
- Farnesyl diphosphate + Isopentenyl diphosphate <-> diphosphate(3-) + Geranylgeranyl diphosphate in the intracellular. trans,trans-Farnesyl-diphosphate:isopentenyl-diphosphate farnesyltranstransferase (EC 2.5.1.29), encoded by MAV_2321 or MAV_3884 or MAV_4802.
- Farnesyl diphosphate + 4 Isopentenyl diphosphate <-> 4 diphosphate(3-) + all-trans-Heptaprenyl diphosphate in the intracellular. (2E,6E)-farnesyl-diphosphate:isopentenyl-diphosphate farnesyltranstransferase (adding 4 isopentenyl units) (EC 2.5.1.30), encoded by MAV_4581.
- Farnesyl diphosphate + 8 Isopentenyl diphosphate <-> 8 diphosphate(3-) + Undecaprenyl diphosphate in the intracellular. (2E,6E)-farnesyl-diphosphate:isopentenyl-diphosphate cistransferase (adding 8 isopentenyl units) (EC 2.5.1.31), encoded by MetaCyc_GH3Y_2034_MONOMER.